1806053.29 (emmamglass/PATHGENN): Fatty Acid Degradation
Organism: Corynebacterium diphtheriae bv. mitis
4 reactions and 7 genes.
The model file names no subsystems; reactions are grouped by the subsystem or pathway that their identifiers have in BiGG, VMH, KEGG or MetaCyc, so a group may be only a fragment of its pathway.
Gene identifiers with a prefix, such as cde:CDHC02_2010, appear to be sequence matches in KEGG and can belong to other species.

reaction | equation | compartment | EC | gene rule | PMID
primary_alcohol:NAD+ oxidoreductase | 1-Alcohol + NAD ⇌ RCHO + NADH + H+ | cytosol | 1.1.1.1, 1.1.1.71 | cde:CDHC02_2010 or bmyo:BG05_2495 | -
Butanoyl-CoA:oxygen 2-oxidoreductase | Butyryl-CoA + FAD ⇌ Crotonyl-CoA + FADH2 | cytosol | 1.3.3.6, 1.3.8.1, 1.3.99.- | fnu:FN1424 | -
Probable Enoyl-Coa Hydratase/Isomerase | Crotonyl-CoA + H2O ⇌ (S)-3-Hydroxybutyryl-CoA | cytosol | 4.2.1.-, 4.2.1.17, 4.2.1.55 | dex:HWD60_13890 or cdz:CD31A_0823 or cdp:CD241_0797 | -
Long-Chain-3-Hydroxyacyl-Coa Dehydrogenase | NAD + (S)-3-Hydroxybutyryl-CoA ⇌ Acetoacetyl-CoA + NADH + H+ | cytosol | 1.1.1.211, 1.1.1.35 | cbw:RR42_s3042 | -